Glycine, serine and threonine metabolism - Gardnerella vaginalis 409-05
KEGG pathway gva00260
Organism: Gardnerella vaginalis 409-05 (Prokaryotes > Bacteria > Actinomycetota > Gardnerella)
Derived from the reference map by orthology, which does not show that the pathway is active here.
Only part of this genome's gene assignments is listed here.
Class: Metabolism > Amino acid metabolism

Threonine biosynthesis, aspartate => homoserine => threonine (module M00018, partly present)
(1) L-Aspartate => 4-Phospho-L-aspartate. Reaction R00480.
(2) 4-Phospho-L-aspartate => L-Aspartate 4-semialdehyde. L-Aspartate 4-semialdehyde + Orthophosphate + NADP+ <=> 4-Phospho-L-aspartate + NADPH + H+ (R02291, EC 1.2.1.11). Catalysed by aspartate-semialdehyde dehydrogenase: asd (HMPREF0424_0130).
(3) L-Aspartate 4-semialdehyde <=> L-Homoserine. L-Homoserine + NAD+ <=> L-Aspartate 4-semialdehyde + NADH + H+ (R01773, EC 1.1.1.3). Catalysed by homoserine dehydrogenase: HMPREF0424_1231. Alternatively: L-Homoserine + NADP+ <=> L-Aspartate 4-semialdehyde + NADPH + H+ (R01775, EC 1.1.1.3). Catalysed by homoserine dehydrogenase: HMPREF0424_1231.
(4) L-Homoserine => O-Phospho-L-homoserine. ATP + L-Homoserine <=> ADP + O-Phospho-L-homoserine (R01771, EC 2.7.1.39). Catalysed by homoserine kinase: thrB (HMPREF0424_1230).
(5) O-Phospho-L-homoserine => L-Threonine. O-Phospho-L-homoserine + H2O <=> L-Threonine + Orthophosphate (R01466, EC 4.2.3.1). Catalysed by threonine synthase: thrC (HMPREF0424_1019).

Further reactions
- L-Serine => Pyruvate. L-Serine <=> Pyruvate + Ammonia (R00220, EC 4.3.1.17). Catalysed by L-serine dehydratase: HMPREF0424_0569.
- O-Phospho-L-serine => L-Serine. O-Phospho-L-serine + H2O <=> L-Serine + Orthophosphate (R00582, EC 3.1.3.3). Catalysed by phosphoserine phosphatase: serB (HMPREF0424_0898).
- L-Serine => L-Tryptophan. L-Serine + Indoleglycerol phosphate <=> L-Tryptophan + D-Glyceraldehyde 3-phosphate + H2O (R02722, EC 4.2.1.20). Catalysed by tryptophan synthase beta chain: trpB (HMPREF0424_1349).
- 2-Phospho-D-glycerate <=> 3-Phospho-D-glycerate (R01518, EC 5.4.2.11). Catalysed by 2,3-bisphosphoglycerate-dependent phosphoglycerate mutase: HMPREF0424_0394.
